One subsystem of Shewanella_sp._MR-4_SEED_model (yw595/SEED), a genome-scale metabolic model of Shewanella sp.: 8 reactions and 4 genes.

reaction | equation | compartment | EC | gene rule | PMID
GTP 7,8-8,9-dihydrolase | H2O + GTP -> Formamidopyrimidine nucleoside triphosphate | cytosol | 3.5.4.16 | peg.3744 | -
Formamidopyrimidine nucleoside triphosphate 7,8-8,9-dihydrolase | H2O + Formamidopyrimidine nucleoside triphosphate <-> Formate + H+ + 2,5-Diaminopyrimidine nucleoside triphosphate | cytosol | 3.5.4.16 | peg.3744 | -
GTP 7,8-8,9-dihydrolase | 2,5-Diaminopyrimidine nucleoside triphosphate <-> 2,5-Diamino-6-(5'-triphosphoryl-3',4'-trihydroxy-2'-oxopentyl)- amino-4-oxopyrimidine | cytosol | 3.5.4.16 | peg.3744 | -
2-Amino-4-hydroxy-6-(erythro-1,2,3-trihydroxypropyl) | 2,5-Diamino-6-(5'-triphosphoryl-3',4'-trihydroxy-2'-oxopentyl)- amino-4-oxopyrimidine -> H2O + 7,8-Dihydroneopterin 3'-triphosphate | cytosol | 3.5.4.16 | peg.3744 | -
NADH:6,7-dihydropteridine oxidoreductase | NADH + H+ + Dihydrobiopterin <-> NAD + Tetrahydrobiopterin | cytosol | 1.5.1.34 | peg.3184 | -
NADPH:6,7-dihydropteridine oxidoreductase | NADPH + H+ + Dihydrobiopterin <-> NADP + Tetrahydrobiopterin | cytosol | 1.5.1.34 | peg.3184 | -
L-phenylalanine,tetrahydrobiopterin:oxygen | O2 + L-Phenylalanine + Tetrahydrobiopterin -> L-Tyrosine + 4a-Hydroxytetrahydrobiopterin | cytosol | 1.14.16.1 | peg.2714 | -
4a-hydroxytetrahydrobiopterin hydro-lyase | 4a-Hydroxytetrahydrobiopterin <-> H2O + Dihydrobiopterin | cytosol | 4.2.1.96 | peg.2713 | -

Subsystem: Pterin biosynthesis